One subsystem of lane122s000545_shovill (franciscozorrilla/soil_auxo), a genome-scale metabolic model of an organism or community that the file does not name: 4 reactions.
The model file names no subsystems; reactions are grouped by the subsystem or pathway that their identifiers have in BiGG, VMH, KEGG or MetaCyc, so a group may be only a fragment of its pathway.

1. Fatty acid oxidation (octadecanoate)
   ATP + 9 CoA + 8 FAD + 8 H2O + 8 NAD+ + Octadecanoate (n-C18:0) → 9 Acetyl-CoA + AMP + 8 FADH2 + 8 H+ + 8 NADH + Diphosphate  (cytosol)
   MetaNetX MNXR99259

2. Fatty acid synthase  n C100, EC 2.3.1.85
   3 H+ + Malonyl CoA + 2 NADPH + Octanoate (n-C8:0) → CO2 + CoA + Decanoate (n-C10:0) + H2O + 2 NADP+  (cytosol)
   MetaNetX MNXR99382

3. Fatty acid synthase  n C120, EC 2.3.1.85
   Decanoate (n-C10:0) + 3 H+ + Malonyl CoA + 2 NADPH → CO2 + CoA + Dodecanoate (n-C12:0) + H2O + 2 NADP+  (cytosol)
   MetaNetX MNXR99386

4. PLCD
   H2O + Phosphatidyl 1D myo inositol → 1,2-Diacyl-sn-glycerol (dihexadecanoyl, n-C16:0) + H+ + 1D-myo-Inositol 1-phosphate  (cytosol)
   MetaNetX MNXR102900

Subsystem: Fatty Acid Metabolism